Cardiolipin Biosynthesis CL(22:5(4Z,7Z,10Z,13Z,16Z)/16:0/22:5(7Z,10Z,13Z,16Z,19Z)/18:2(9Z,12Z)) (SMP0072256, PW073272)

Organism: Mus musculus
Category: Metabolite Pathway / Metabolic
Propagated by homology from SMP0029837

Steps
1. NADH + Dihydroxyacetone phosphate + Hydrogen Ion => NAD + Glycerol 3-phosphate; enzyme: Glycerol-3-phosphate dehydrogenase [NAD(+)], cytoplasmic (Gpd1)
2. Osbondoyl-CoA + Glycerol 3-phosphate => Coenzyme A + LPA(22:5(4Z,7Z,10Z,13Z,16Z)/0:0); enzyme: Glycerol-3-phosphate acyltransferase 1, mitochondrial (Gpam)
3. Palmityl-CoA + LPA(22:5(4Z,7Z,10Z,13Z,16Z)/0:0) => Coenzyme A + PA(22:5(4Z,7Z,10Z,13Z,16Z)/16:0); enzyme: 1-acyl-sn-glycerol-3-phosphate acyltransferase epsilon (Agpat5)
4. Transport: PA(22:5(4Z,7Z,10Z,13Z,16Z)/16:0) [Mitochondrial Outer Membrane] => PA(22:5(4Z,7Z,10Z,13Z,16Z)/16:0) [Mitochondrial Inner Membrane]
5. Cytidine triphosphate + PA(22:5(4Z,7Z,10Z,13Z,16Z)/16:0) => Pyrophosphate + CDP-DG(22:5(4Z,7Z,10Z,13Z,16Z)/16:0); enzyme: Phosphatidate cytidylyltransferase 2 (Cds2); EC 2.7.7.41
6. Glycerol 3-phosphate + CDP-DG(22:5(4Z,7Z,10Z,13Z,16Z)/16:0) => Cytidine monophosphate + PGP(22:5(4Z,7Z,10Z,13Z,16Z)/16:0); enzyme: CDP-diacylglycerol--glycerol-3-phosphate 3-phosphatidyltransferase, mitochondrial (Pgs1); EC 2.7.8.5
7. Water + PGP(22:5(4Z,7Z,10Z,13Z,16Z)/16:0) => PG(22:5(4Z,7Z,10Z,13Z,16Z)/16:0) + Phosphate; enzyme: Phosphatidylglycerophosphatase and protein-tyrosine phosphatase 1 (Ptpmt1)
8. PG(22:5(4Z,7Z,10Z,13Z,16Z)/16:0) + CDP-DG(22:5(7Z,10Z,13Z,16Z,19Z)/18:2(9Z,12Z)) => Cytidine monophosphate + CL(22:5(4Z,7Z,10Z,13Z,16Z)/16:0/22:5(7Z,10Z,13Z,16Z,19Z)/18:2(9Z,12Z)); enzyme: Cardiolipin synthase (CMP-forming) (Crls1)

Linked pathways
Glycolysis via Dihydroxyacetone phosphate

Proteins
Glycerol-3-phosphate acyltransferase 1, mitochondrial (Gpam, Q61586); Phosphatidylglycerophosphatase and protein-tyrosine phosphatase 1 (Ptpmt1, Q66GT5); CDP-diacylglycerol--glycerol-3-phosphate 3-phosphatidyltransferase, mitochondrial (Pgs1, Q8BHF7); Phosphatidate cytidylyltransferase 2 (Cds2, Q99L43); 1-acyl-sn-glycerol-3-phosphate acyltransferase epsilon (Agpat5, Q9D1E8); Cardiolipin synthase (CMP-forming) (Crls1, Q80ZM8); Glycerol-3-phosphate dehydrogenase [NAD(+)], cytoplasmic (Gpd1, P13707)

Metabolites
CDP-DG(22:5(4Z,7Z,10Z,13Z,16Z)/16:0); CDP-DG(22:5(7Z,10Z,13Z,16Z,19Z)/18:2(9Z,12Z)); CL(22:5(4Z,7Z,10Z,13Z,16Z)/16:0/22:5(7Z,10Z,13Z,16Z,19Z)/18:2(9Z,12Z)); Coenzyme A; Cytidine monophosphate; Cytidine triphosphate; Dihydroxyacetone phosphate; Glycerol 3-phosphate; Hydrogen Ion; LPA(22:5(4Z,7Z,10Z,13Z,16Z)/0:0); NAD; NADH; Osbondoyl-CoA; PA(22:5(4Z,7Z,10Z,13Z,16Z)/16:0); PG(22:5(4Z,7Z,10Z,13Z,16Z)/16:0); PGP(22:5(4Z,7Z,10Z,13Z,16Z)/16:0); Palmityl-CoA; Phosphate; Pyrophosphate; Water

Summary
Cardiolipin (CL) is an important component of the inner mitochondrial membrane where it constitutes about 20% of the total lipid composition. It is essential for the optimal function of numerous enzymes that are involved in mitochondrial energy metabolism (Wikipedia). Cardiolipin biosynthesis occurs mainly in the mitochondria, but there also exists an alternative synthesis route for CDP-diacylglycerol that takes place in the endoplasmic reticulum. This second route may supplement this pathway. All membrane-localized enzymes are coloured dark green in the image. First, dihydroxyacetone phosphate (or glycerone phosphate) from glycolysis is used by the cytosolic enzyme glycerol-3-phosphate dehydrogenase [NAD(+)] to synthesize sn-glycerol 3-phosphate. Second, the mitochondrial outer membrane enzyme glycerol-3-phosphate acyltransferase esterifies an acyl-group to the sn-1 position of sn-glycerol 3-phosphate to form 1-acyl-sn-glycerol 3-phosphate (lysophosphatidic acid or LPA). Third, the enzyme 1-acyl-sn-glycerol-3-phosphate acyltransferase converts LPA into phosphatidic acid (PA or 1,2-diacyl-sn-glycerol 3-phosphate) by esterifying an acyl-group to the sn-2 position of the glycerol backbone. PA is then transferred to the inner mitochondrial membrane to continue cardiolipin synthesis. Fourth, magnesium-dependent phosphatidate cytidylyltransferase catalyzes the conversion of PA into CDP-diacylglycerol. Fifth, CDP-diacylglycerol--glycerol-3-phosphate 3-phosphatidyltransferase synthesizes phosphatidylglycerophosphate (PGP). Sixth, phosphatidylglycerophosphatase and protein-tyrosine phosphatase dephosphorylates PGP to form phosphatidylglycerol (PG). Last, cardiolipin synthase catalyzes the synthesis of cardiolipin by transferring a phosphatidyl group from a second CDP-diacylglycerol to PG. It requires a divalent metal cation cofactor.

References
PMID 22409430